Achromobacter xylosoxidans G1414 (cristalzucsd/Achromobacter_xylosoxidans): Oxidative Phosphorylation
Organism: Achromobacter xylosoxidans
31 reactions and 75 genes.
The model file names no subsystems; reactions are grouped by the subsystem or pathway that their identifiers have in BiGG, VMH, KEGG or MetaCyc, so a group may be only a fragment of its pathway.

1. Glycerol-3-phosphate dehydrogenase (ubiquinone-8)
   Glycerol 3-phosphate + Ubiquinone-8 => Dihydroxyacetone phosphate + Ubiquinol-8  (cytoplasm)
   Genes: fig|222.442.peg.1468 or fig|222.442.peg.895

2. Thioredoxin reductase (NADPH), EC 1.8.1.9, 1.6.4.5
   H+ + Oxidized thioredoxin + NADPH => NADP+ + Reduced thioredoxin  (cytoplasm)
   Genes: fig|222.442.peg.4947 or fig|222.442.peg.5774 or fig|222.442.peg.1487 or fig|222.442.peg.1529

3. Nitrite Reductase (NADH), EC 1.7.1.4, 1.7.1.15
   5 H+ + 3 NADH + Nitrite => 3 NAD+ + Ammonium + 2 H2O  (cytoplasm)
   Genes: fig|222.442.peg.3512 and fig|222.442.peg.3513

4. NADH dehydrogenase (ubiquinone-8 )
   H+ + Ubiquinone-8 + NADH => NAD+ + Ubiquinol-8  (cytoplasm)
   Genes: fig|222.442.peg.3654 or (fig|222.442.peg.5930 and fig|222.442.peg.5931 and fig|222.442.peg.5933 and fig|222.442.peg.5934 and fig|222.442.peg.5936 and fig|222.442.peg.5937 and fig|222.442.peg.5938 and fig|222.442.peg.5939 and fig|222.442.peg.5940 and fig|222.442.peg.5941 and fig|222.442.peg.5942 and fig|222.442.peg.5943 and fig|222.442.peg.5944)

5. NAD(P) transhydrogenase (periplasm), EC 1.6.1.1
   2 H+ [periplasm] + NADP+ [cytoplasm] + NADH [cytoplasm] => 2 H+ [cytoplasm] + NAD+ [cytoplasm] + NADPH [cytoplasm]
   Genes: fig|222.442.peg.6408 and fig|222.442.peg.6410

6. ATP synthase (four protons for one ATP) (periplasm), EC 3.6.3.14
   4 H+ [periplasm] + ADP [cytoplasm] + Phosphate [cytoplasm] <=> 3 H+ [cytoplasm] + ATP [cytoplasm] + H2O [cytoplasm]
   Genes: fig|222.442.peg.4960 and fig|222.442.peg.4960 and fig|222.442.peg.4960 and fig|222.442.peg.4964 and fig|222.442.peg.4965 and fig|222.442.peg.4965 and (fig|222.442.peg.4967 or fig|222.442.peg.4967) and fig|222.442.peg.4968

7. Glucose dehydrogenase (ubiquinone-8 as acceptor) (periplasm)
   H2O [periplasm] + D-Glucose [periplasm] + Ubiquinone-8 [cytoplasm] => H+ [periplasm] + D-Gluconate [periplasm] + Ubiquinol-8 [cytoplasm]
   Genes: fig|222.442.peg.1700

8. Cytochrome oxidase bd (ubiquinol-8: 2 protons) (periplasm)
   2 H+ [cytoplasm] + 0.5 O2 [cytoplasm] + Ubiquinol-8 [cytoplasm] => 2 H+ [periplasm] + H2O [cytoplasm] + Ubiquinone-8 [cytoplasm]
   Genes: (fig|222.442.peg.5665 or fig|222.442.peg.3793 or fig|222.442.peg.4159) and (fig|222.442.peg.5666 or fig|222.442.peg.3794 or fig|222.442.peg.4158) and fig|222.442.peg.4157

9. L-Lactate dehydrogenase (ubiquinone), EC 1.1.2.3
   Ubiquinone-8 + L-Lactate => Ubiquinol-8 + Pyruvate  (cytoplasm)
   Genes: fig|222.442.peg.4555 or fig|222.442.peg.2584 or fig|222.442.peg.1714 or fig|222.442.peg.1104 or fig|222.442.peg.3962 or fig|222.442.peg.4191

10. Pyruvate oxidase
   H2O + Ubiquinone-8 + Pyruvate => Acetate + Ubiquinol-8 + CO2  (cytoplasm)
   Genes: fig|222.442.peg.3550

11. NADPH Quinone Reductase (Ubiquinone-8)
   H+ + Ubiquinone-8 + NADPH => Ubiquinol-8 + NADP+  (cytoplasm)
   Genes: fig|222.442.peg.5942 or fig|222.442.peg.1508 or fig|222.442.peg.5944 or fig|222.442.peg.5943

12. Polyphosphate kinase
   ATP + Diphosphate => Inorganic triphosphate + ADP  (cytoplasm)
   Genes: fig|222.442.peg.3084

13. Polyphosphate kinase
   Phosphate + ATP => ADP + Diphosphate  (cytoplasm)
   Genes: fig|222.442.peg.3084

14. D-lactate dehydrogenase
   Ubiquinone-8 + D-Lactate => Ubiquinol-8 + Pyruvate  (cytoplasm)
   Genes: fig|222.442.peg.3715

15. Quinol monooxygenase (Ubiquinol-8)
   2 O2 + Ubiquinol-8 => 2 H+ + 2 Superoxide anion + Ubiquinone-8  (cytoplasm)

16. Hydrogenase (ubiquinone-8: 2 protons) (periplasm)
   2 H+ [cytoplasm] + Ubiquinone-8 [cytoplasm] + Hydrogen [cytoplasm] => 2 H+ [periplasm] + Ubiquinol-8 [cytoplasm]
   Genes: fig|222.442.peg.5930 or fig|222.442.peg.5930

17. Cytochrome oxidase bo3 (ubiquinol-8: 4 protons) (periplasm)
   4 H+ [cytoplasm] + 0.5 O2 [cytoplasm] + Ubiquinol-8 [cytoplasm] => 4 H+ [periplasm] + H2O [cytoplasm] + Ubiquinone-8 [cytoplasm]
   Genes: (fig|222.442.peg.3409 or fig|222.442.peg.3489) and (fig|222.442.peg.3407 or fig|222.442.peg.3408 or fig|222.442.peg.3488) and (fig|222.442.peg.3410 or fig|222.442.peg.3490) and (fig|222.442.peg.3491 or fig|222.442.peg.3411)

18. NADH dehydrogenase (ubiquinone-8 & 3 protons) (periplasm), EC 1.6.5.3
   4 H+ [cytoplasm] + Ubiquinone-8 [cytoplasm] + NADH [cytoplasm] => 3 H+ [periplasm] + NAD+ [cytoplasm] + Ubiquinol-8 [cytoplasm]
   Genes: fig|222.442.peg.6065

19. Crotonobetaine-CoA Ligase
   Crotonobetaine + ATP + CoA => ADP + Phosphate + Crotonobetainyl-CoA  (cytoplasm)
   Genes: fig|222.442.peg.2014

20. Carnityl-CoA dehydratse, EC 4.2.1.149
   L-Carnitinyl-CoA <=> H2O + Crotonobetainyl-CoA  (cytoplasm)
   Genes: fig|222.442.peg.5542

21. D-Carnitine-CoA Ligase
   ATP + D-Carnitine + CoA => ADP + Phosphate + D-carnitinyl-CoA  (cytoplasm)
   Genes: fig|222.442.peg.2014

22. Carnitine-CoA racemase, EC 5.1.1
   L-Carnitinyl-CoA <=> D-carnitinyl-CoA  (cytoplasm)
   Genes: fig|222.442.peg.5542

23. Carnitine-CoA Ligase
   ATP + L-Carnitine + CoA => ADP + Phosphate + L-Carnitinyl-CoA  (cytoplasm)
   Genes: fig|222.442.peg.2014

24. Formate dehydrogenase (quinone-8) (periplasm)
   2 H+ [cytoplasm] + Formate [periplasm] + Ubiquinone-8 [cytoplasm] => H+ [periplasm] + Ubiquinol-8 [cytoplasm] + CO2 [periplasm]
   Genes: fig|222.442.peg.4911 and (fig|222.442.peg.4912 or fig|222.442.peg.4912) and fig|222.442.peg.4913

25. NAD transhydrogenase, EC 1.6.1.3, 1.6.1.2, 1.6.1.1
   NAD+ + NADPH => NADP+ + NADH  (cytoplasm)
   Genes: fig|222.442.peg.6408 and fig|222.442.peg.6409 and fig|222.442.peg.6410

26. Succinate dehydrogenase (irreversible)
   Ubiquinone-8 + Succinate => Ubiquinol-8 + Fumarate  (cytoplasm)
   Genes: fig|222.442.peg.6109 and fig|222.442.peg.6110 and fig|222.442.peg.6107 and fig|222.442.peg.6108 and fig|222.442.peg.6111 and fig|222.442.peg.4041

27. Glycerol-3-phosphate dehydrogenase (demethylmenaquinone-8), EC 1.1.99.5
   Glycerol 3-phosphate + 2-Demethylmenaquinone 8 => Dihydroxyacetone phosphate + 2-Demethylmenaquinol 8  (cytoplasm)
   Genes: fig|222.442.peg.4146

28. Dimethyl sulfoxide reductase (Demethylmenaquinol 8)
   2-Demethylmenaquinol 8 + Dimethyl sulfoxide => 2-Demethylmenaquinone 8 + H2O + Dimethyl sulfide  (cytoplasm)
   Genes: fig|222.442.peg.2544 and fig|222.442.peg.2543 and fig|222.442.peg.2542

29. Hydrogenase (Demethylmenaquinone-8: 2 protons) (periplasm), EC 1.18.99.1
   2 H+ [cytoplasm] + 2-Demethylmenaquinone 8 [cytoplasm] + Hydrogen [cytoplasm] => 2 H+ [periplasm] + 2-Demethylmenaquinol 8 [cytoplasm]
   Genes: fig|222.442.peg.2544

30. Trimethylamine N-oxide reductase (demethylmenaquinol 8) (periplasm)
   H+ [periplasm] + Trimethylamine N-oxide [periplasm] + 2-Demethylmenaquinol 8 [cytoplasm] => H2O [periplasm] + Trimethylamine [periplasm] + 2-Demethylmenaquinone 8 [cytoplasm]
   Genes: fig|222.442.peg.2546 and fig|222.442.peg.2547

31. Dimethyl sulfoxide reductase (Demethylmenaquinol 8) (periplasm)
   Dimethyl sulfoxide [periplasm] + 2-Demethylmenaquinol 8 [cytoplasm] => H2O [periplasm] + Dimethyl sulfide [periplasm] + 2-Demethylmenaquinone 8 [cytoplasm]
   Genes: fig|222.442.peg.2547 and fig|222.442.peg.2546

Genes: fig|222.442.peg.1468, fig|222.442.peg.895, fig|222.442.peg.3550, fig|222.442.peg.4146, fig|222.442.peg.5542, fig|222.442.peg.4947, fig|222.442.peg.5774, fig|222.442.peg.1487, fig|222.442.peg.1529, fig|222.442.peg.3512, fig|222.442.peg.3513, fig|222.442.peg.3654, fig|222.442.peg.5930, fig|222.442.peg.5931, fig|222.442.peg.5933, fig|222.442.peg.5934, fig|222.442.peg.5936, fig|222.442.peg.5937, fig|222.442.peg.5938, fig|222.442.peg.5939, fig|222.442.peg.5940, fig|222.442.peg.5941, fig|222.442.peg.5942, fig|222.442.peg.5943, fig|222.442.peg.5944, fig|222.442.peg.2544, fig|222.442.peg.2543, fig|222.442.peg.2542, fig|222.442.peg.6408, fig|222.442.peg.6410, fig|222.442.peg.2546, fig|222.442.peg.2547, fig|222.442.peg.4960, fig|222.442.peg.4964, fig|222.442.peg.4965, fig|222.442.peg.4967, fig|222.442.peg.4968, fig|222.442.peg.1700, fig|222.442.peg.5665, fig|222.442.peg.3793, fig|222.442.peg.4159, fig|222.442.peg.5666, fig|222.442.peg.3794, fig|222.442.peg.4158, fig|222.442.peg.4157, fig|222.442.peg.4555, fig|222.442.peg.2584, fig|222.442.peg.1714, fig|222.442.peg.1104, fig|222.442.peg.3962, fig|222.442.peg.4191, fig|222.442.peg.1508, fig|222.442.peg.3084, fig|222.442.peg.3715, fig|222.442.peg.3409, fig|222.442.peg.3489, fig|222.442.peg.3407, fig|222.442.peg.3408, fig|222.442.peg.3488, fig|222.442.peg.3410, fig|222.442.peg.3490, fig|222.442.peg.3491, fig|222.442.peg.3411, fig|222.442.peg.6065, fig|222.442.peg.2014, fig|222.442.peg.4911, fig|222.442.peg.4912, fig|222.442.peg.4913, fig|222.442.peg.6409, fig|222.442.peg.6109, fig|222.442.peg.6110, fig|222.442.peg.6107, fig|222.442.peg.6108, fig|222.442.peg.6111, fig|222.442.peg.4041